One subsystem of 166501.0 (lanl/friendlyNets), a genome-scale metabolic model of Thermobaculum terrenum: 11 reactions and 10 genes.
The model file names no subsystems; reactions are grouped by the subsystem or pathway that their identifiers have in BiGG, VMH, KEGG or MetaCyc, so a group may be only a fragment of its pathway.

- Thiamin + ATP => AMP + TPP + H+ in the cytosol. ATP:thiamine diphosphotransferase (EC 2.7.6.2), encoded by ACZ42133.1.
- H2O + Thiamin => 4-Methyl-5--2-hydroxyethyl-thiazole + H+ + Toxopyrimidine in the cytosol. Thiamin hydrolase (EC 3.5.99.2), encoded by ACZ43332.1 or ACZ41561.1.
- Toxopyrimidine + ATP => 4-Amino-5-phosphomethyl-2-methylpyrimidine + ADP + H+ in the cytosol. ATP:4-amino-5-hydroxymethyl-2-methylpyrimidine 5-phosphotransferase (EC 2.7.1.49), encoded by ACZ41564.1.
- ATP + H+ + 4-Amino-5-phosphomethyl-2-methylpyrimidine => ADP + 4-Amino-2-methyl-5-diphosphomethylpyrimidine in the cytosol. ATP:4-amino-2-methyl-5-phosphomethylpyrimidine phosphotransferase (EC 2.7.4.7), encoded by ACZ41564.1.
- 4-Methyl-5--2-phosphoethyl-thiazole + 4-Amino-2-methyl-5-diphosphomethylpyrimidine => Thiamine phosphate + PPi in the cytosol. 2-methyl-4-amino-5-hydroxymethylpyrimidine-diphosphate:4-methyl-5-(2-phosphoethyl)-thiazole 2-methyl-4-aminopyridine-5-methenyltransferase (EC 2.5.1.3), encoded by ACZ41562.1 or ACZ42131.1.
- ATP + H+ + Thiamine phosphate => ADP + TPP in the cytosol. ATP:thiamin-phosphate phosphotransferase (EC 2.7.4.16), encoded by ACZ41563.1.
- 2-(2-Carboxy-4-methylthiazol-5-yl)ethyl phosphate + 2 H+ + 4-Amino-2-methyl-5-diphosphomethylpyrimidine => CO2 + PPi + Thiamine phosphate in the cytosol. thiamine-phosphate diphosphorylase (EC 2.5.1.3), encoded by ACZ41562.1 or ACZ42131.1.
- Toxopyrimidine => AIR in the cytosol. rxn02485, no gene assigned.
- ATP + 4-Methyl-5--2-hydroxyethyl-thiazole => ADP + H+ + 4-Methyl-5--2-phosphoethyl-thiazole in the cytosol. ATP:4-methyl-5-(2-hydroxyethyl)-thiazole 2-phosphotransferase (EC 2.7.1.50), encoded by ACZ41565.1.
- Pyruvate + H+ + Glyceraldehyde3-phosphate => CO2 + 1-deoxy-D-xylulose5-phosphate in the cytosol. 1-Deoxy-D-xylulose-5-phosphate pyruvate-lyase (carboxylating) (EC 2.2.1.7), encoded by ACZ42758.1.
- O2 + Glycine => Iminoglycine + H2O2 in the cytosol. glycine oxidase (EC 1.4.3.19), encoded by ACZ42231.1.

Subsystem: Thiamine metabolism